Lactobacillus taiwanensis strain 111w (Tjmoutinho/Lactobacillus): Cysteine and methionine metabolism
Organism: Lactobacillus taiwanensis
4 reactions and 6 genes.
The model file names no subsystems; reactions are grouped by the subsystem or pathway that their identifiers have in BiGG, VMH, KEGG or MetaCyc, so a group may be only a fragment of its pathway.

1. Methylthioadenosine methylthioribohydrolase, EC 3.2.2.16, 3.2.2.9
   H2O + 5-Methylthioadenosine <-> Adenine + 5-Methylthio-D-ribose  (cytosol)
   Genes: 508451_._13_._peg_._593 and 508451_._13_._peg_._593

2. S-Adenosyl-L-homocysteine homocysteinylribohydrolase, EC 3.2.2.9
   H2O + S-Adenosyl-homocysteine <-> Adenine + S-Ribosylhomocysteine  (cytosol)
   Genes: 508451_._13_._peg_._593 and 508451_._13_._peg_._593

3. ATP:L-methionine S-adenosyltransferase, EC 2.5.1.6
   H2O + ATP + L-Methionine -> Phosphate + PPi + S-Adenosyl-L-methionine + H+  (cytosol)
   Genes: 508451_._13_._peg_._531

4. 3-Mercaptolactate:NAD+ oxidoreductase, EC 1.1.1.27
   NAD + 3-Mercaptolactate <-> NADH + H+ + Mercaptopyruvate  (cytosol)
   Genes: 508451_._13_._peg_._1100 or 508451_._13_._peg_._1399 or 508451_._13_._peg_._197 or 508451_._13_._peg_._787

Genes: 508451_._13_._peg_._593, 508451_._13_._peg_._531, 508451_._13_._peg_._1100, 508451_._13_._peg_._1399, 508451_._13_._peg_._197, 508451_._13_._peg_._787